One subsystem of Leptolyngbya_sp.O-77 (paromita98/RECONSTRUCTION-OF-GENOME-SCALE-METABOLIC-MODEL), a genome-scale metabolic model of an organism or community that the file does not name: 5 reactions and 3 genes.

1. N6-(1,2-dicarboxyethyl)AMP AMP-lyase (fumarate-forming), EC 4.3.2.2
   Adenylosuccinate <-> AMP + Fumarate  (cytosol)
   Genes: NZ_AP017367_1_4477115_4478398

2. 1-(5'-Phosphoribosyl)-5-amino-4-(N-succinocarboxamide)-imidazole AMP-lyase, EC 4.3.2.2
   SAICAR <-> H+ + Fumarate + AICAR  (cytosol)
   Genes: NZ_AP017367_1_4477115_4478398

3. 10-Formyltetrahydrofolate:5'-phosphoribosyl-5-amino-4-imidazolecarboxamide formyltransferase, EC 2.1.2.3
   10-Formyltetrahydrofolate + AICAR <-> Tetrahydrofolate + FAICAR  (cytosol)
   Genes: NZ_AP017367_1_1012037_1013605

4. IMP 1,2-hydrolase (decyclizing), EC 3.5.4.10
   H2O + IMP <-> FAICAR  (cytosol)
   Genes: NZ_AP017367_1_1012037_1013605

5. 1-(5-Phosphoribosyl)-5-amino-4-carboxyimidazole:L-aspartate ligase (ADP-forming), EC 6.3.2.6
   ATP + L-Aspartate + 5'-Phosphoribosyl-4-carboxy-5-aminoimidazole -> Phosphate + H+ + ADP + SAICAR  (cytosol)
   Genes: NZ_AP017367_1_264241_263543

Genes: NZ_AP017367_1_4477115_4478398, NZ_AP017367_1_1012037_1013605, NZ_AP017367_1_264241_263543

Subsystem: inosine-5'-phosphate biosynthesis II